Pathway: Pyruvate metabolism - Buchnera aphidicola USDA (Myzus persicae)
KEGG pathway bapu00620
Organism: Buchnera aphidicola USDA (Myzus persicae) (Prokaryotes > Bacteria > Enterobacteria > Buchnera)
Projected from a reference pathway through KEGG orthologs, so not all of it need apply to this organism.
Class: Metabolism > Carbohydrate metabolism

Pyruvate oxidation, pyruvate => acetyl-CoA (module M00307, complete in this genome)
Step 1: Pyruvate + Thiamin diphosphate => 2-(alpha-Hydroxyethyl)thiamine diphosphate. Pyruvate + Thiamin diphosphate <=> 2-(alpha-Hydroxyethyl)thiamine diphosphate + CO2 (R00014, EC 1.2.4.1). Catalysed by pyruvate dehydrogenase E1 component: acee (BUMPUSDA_CDS00389).
Step 2: 2-(alpha-Hydroxyethyl)thiamine diphosphate + Enzyme N6-(lipoyl)lysine <=> [Dihydrolipoyllysine-residue acetyltransferase] S-acetyldihydrolipoyllysine + Thiamin diphosphate (R03270, EC 1.2.4.1). Catalysed by pyruvate dehydrogenase E1 component: acee.
Step 3: [Dihydrolipoyllysine-residue acetyltransferase] S-acetyldihydrolipoyllysine <=> Acetyl-CoA + Enzyme N6-(dihydrolipoyl)lysine. Acetyl-CoA + Enzyme N6-(dihydrolipoyl)lysine <=> CoA + [Dihydrolipoyllysine-residue acetyltransferase] S-acetyldihydrolipoyllysine (R02569, EC 2.3.1.12). Catalysed by pyruvate dehydrogenase E2 component (dihydrolipoyllysine-residue acetyltransferase): acef (BUMPUSDA_CDS00388).
Alternative to steps 1-3: Pyruvate => Acetyl-CoA. Pyruvate + CoA + NAD+ <=> Acetyl-CoA + CO2 + NADH + H+ (R00209, EC 1.2.1.104). Catalysed by pyruvate dehydrogenase E1 component: acee; dihydrolipoyl dehydrogenase: lpda (BUMPUSDA_CDS00387); pyruvate dehydrogenase E2 component (dihydrolipoyllysine-residue acetyltransferase): acef.
Step 4: Enzyme N6-(dihydrolipoyl)lysine <=> Enzyme N6-(lipoyl)lysine. Enzyme N6-(dihydrolipoyl)lysine + NAD+ <=> Enzyme N6-(lipoyl)lysine + NADH + H+ (R07618, EC 1.8.1.4). Catalysed by dihydrolipoyl dehydrogenase: lpda.

Phosphate acetyltransferase-acetate kinase pathway, acetyl-CoA => acetate (module M00579, complete in this genome)
Step 1: Acetyl-CoA <=> Acetyl phosphate. Acetyl-CoA + Orthophosphate <=> CoA + Acetyl phosphate (R00230, EC 2.3.1.8). Catalysed by phosphate acetyltransferase: pta (BUMPUSDA_CDS00418).
Step 2: Acetyl phosphate <=> Acetate. ATP + Acetate <=> ADP + Acetyl phosphate (R00315, EC 2.7.2.1). Catalysed by acetate kinase: acka (BUMPUSDA_CDS00419).

Further reactions
Phosphoenolpyruvate => Pyruvate. ATP + Pyruvate <=> ADP + Phosphoenolpyruvate (R00200, EC 2.7.1.40). Catalysed by pyruvate kinase: pyka (BUMPUSDA_CDS00273).
Acetyl-CoA => alpha-Isopropylmalate. alpha-Isopropylmalate + CoA <=> Acetyl-CoA + 3-Methyl-2-oxobutanoic acid + H2O (R01213, EC 2.3.3.13). Catalysed by 2-isopropylmalate synthase: leuA (BUMPUSDApLeu00004).
Phosphoenolpyruvate => Pyruvate. Nucleoside triphosphate + Pyruvate <=> NDP + Phosphoenolpyruvate (R02320, EC 2.7.1.40). Catalysed by pyruvate kinase: pyka.
(R)-S-Lactoylglutathione => (R)-Lactate. (R)-S-Lactoylglutathione + H2O <=> Glutathione + (R)-Lactate (R01736, EC 3.1.2.6). Catalysed by hydroxyacylglutathione hydrolase: glob (BUMPUSDA_CDS00350).

Modules complete in this genome
Phosphate acetyltransferase-acetate kinase pathway, acetyl-CoA => acetate (M00579)
Pyruvate oxidation, pyruvate => acetyl-CoA (M00307)
